1496.2547.PATRIC.KEGGprot.bhi (csbl/cdifficile_diet_interactions): Riboflavin metabolism
Organism: an organism or community that the file does not name
10 reactions and 15 genes.
The model file names no subsystems; reactions are grouped by the subsystem or pathway that their identifiers have in BiGG, VMH, KEGG or MetaCyc, so a group may be only a fragment of its pathway.
The model names genes by KEGG entries, such as fpd:CTM68_09610. These are probably homologs, not this organism's own genes.

1. 5-amino-6-(5-phosphoribitylamino)uracil phosphatase (rxn31834_c), EC 3.1.3.-, 3.1.3.104
   5-Amino-6--5-phosphoribitylaminouracil + H2O -> 4--1-D-Ribitylamino-5-aminouracil + Phosphate  (cytosol)
   Genes: fpd:CTM68_09610 or erm:EYR00_04730 or bha:BH0497 or ebm:SG0102_09960 or bso:BSNT_06749 or vhl:BME96_15615 or sje:AAV35_001515

2. 5-amino-6-(D-ribitylamino)uracil butanedionetransferase (rxn32021_c), EC 2.5.1.78
   3-4-dihydroxy-2-butanone4-phosphate + 4--1-D-Ribitylamino-5-aminouracil -> 2 H2O + Phosphate + H+ + 6-7-Dimethyl-8--1-D-ribityllumazine  (cytosol)
   Genes: cdc:CD196_1620

3. 6,7-Dimethyl-8-(1-D-ribityl)lumazine:6,7-dimethyl-8-(1-D-ribityl) (rxn32591_c), EC 2.5.1.9
   2 6-7-Dimethyl-8--1-D-ribityllumazine + H+ -> Riboflavin + 4--1-D-Ribitylamino-5-aminouracil  (cytosol)
   Genes: cdf:CD630_16990

4. ATP:riboflavin 5'-phosphotransferase (rxn32424_c), EC 2.7.1.26
   ATP + Riboflavin <-> ADP + FMN  (cytosol)
   Genes: sbr:SY1_23010 or cdc:CD196_1177 or fsa:C5Q98_01020

5. Fmn Hydrolase (rxn38689_c), EC 3.1.3.-, 3.1.3.102, 3.1.3.2
   H2O + FMN -> Riboflavin + Phosphate + H+  (cytosol)
   Genes: erm:EYR00_04730 or ebm:SG0102_09960

6. ATP:FMN adenylyltransferase (rxn33129_c), EC 2.7.7.2
   ATP + FMN -> PPi + FAD  (cytosol)
   Genes: sbr:SY1_23010 or cdc:CD196_1177 or fsa:C5Q98_01020

7. GTP 7,8-8,9-dihydrolase (diphosphate-forming) (rxn32287_c), EC 3.5.4.25
   3 H2O + GTP -> 2,5-Diamino-6-(5'-phosphoribosylamino)-4-pyrimidineone + PPi + Formate + 3 H+  (cytosol)
   Genes: arn:CGK93_10245 or cdf:CD630_16980

8. 2,5-Diamino-6-hydroxy-4-(5-phosphoribosylamino)-pyrimidine 2-aminohydrolase (rxn32932_c), EC 3.5.4.26
   H2O + H+ + 2,5-Diamino-6-(5'-phosphoribosylamino)-4-pyrimidineone -> 5-Amino-6--5-phosphoribosylaminouracil + NH3  (cytosol)
   Genes: cdc:CD196_1623

9. 5-Amino-6-(5-Phosphoribitylamino)Uracil:Nadp+ 1'-Oxidoreductase (rxn33143_c), EC 1.1.1.193
   NADP + 5-Amino-6--5-phosphoribitylaminouracil <-> NADPH + H+ + 5-Amino-6--5-phosphoribosylaminouracil  (cytosol)
   Genes: cdc:CD196_1623

10. 3,4-Dihydroxy-2-butanone 4-phosphate synthase (rxn32814_c), EC 4.1.99.12
   D-Ribulose5-phosphate -> Formate + H+ + 3-4-dihydroxy-2-butanone4-phosphate  (cytosol)
   Genes: cdf:CD630_16980